Tyrosine metabolism - Pedobacter sp. PACM 27299
KEGG pathway pep00350
Organism: Pedobacter sp. PACM 27299 (Prokaryotes > Bacteria > Bacteroidota > Pedobacter)
Genes are placed on KEGG's reference pathway by orthology. The organism may not use every step.
Class: Metabolism > Amino acid metabolism

Tyrosine degradation, tyrosine => homogentisate (module M00044, partly present)
1) L-Tyrosine <=> 3-(4-Hydroxyphenyl)pyruvate. L-Tyrosine + 2-Oxoglutarate <=> 3-(4-Hydroxyphenyl)pyruvate + L-Glutamate (R00734, EC 2.6.1.1, 2.6.1.9). Catalysed by aspartate aminotransferase: AQ505_00950, AQ505_20385, AQ505_07610; histidinol-phosphate aminotransferase: AQ505_05360.
2) 3-(4-Hydroxyphenyl)pyruvate => Homogentisate. 3-(4-Hydroxyphenyl)pyruvate + Oxygen <=> Homogentisate + CO2 (R02521, EC 1.13.11.27). Catalysed by 4-hydroxyphenylpyruvate dioxygenase: AQ505_04960.
3) Homogentisate => 4-Maleylacetoacetate. Homogentisate + Oxygen <=> 4-Maleylacetoacetate (R02519, EC 1.13.11.5). Catalysed by homogentisate 1,2-dioxygenase: AQ505_04965.
4) 4-Maleylacetoacetate => 4-Fumarylacetoacetate. Reaction R03181. No gene is listed for this step.
5) 4-Fumarylacetoacetate => Acetoacetate + Fumarate. Acetoacetate + Fumarate <=> 4-Fumarylacetoacetate + H2O (R01364, EC 3.7.1.2). Catalysed by fumarylacetoacetate (FAA) hydrolase: AQ505_04970.

Further reactions
Tyramine => 4-Hydroxyphenylacetaldehyde. Tyramine + H2O + Oxygen <=> 4-Hydroxyphenylacetaldehyde + Ammonia + Hydrogen peroxide (R02382, EC 1.4.3.4). Catalysed by monoamine oxidase: AQ505_06010.
Succinate semialdehyde => Succinate. Succinate semialdehyde + NAD+ + H2O <=> Succinate + NADH + H+ (R00713, EC 1.2.1.16). Catalysed by succinate-semialdehyde dehydrogenase / glutarate-semialdehyde dehydrogenase: AQ505_17125, AQ505_12585, AQ505_17595.
Succinate semialdehyde => Succinate. Succinate semialdehyde + NADP+ + H2O <=> Succinate + NADPH + H+ (R00714, EC 1.2.1.16, 1.2.1.79). Catalysed by succinate-semialdehyde dehydrogenase / glutarate-semialdehyde dehydrogenase: AQ505_17125, AQ505_12585, AQ505_17595.
Dopamine => 3,4-Dihydroxyphenylacetaldehyde. Dopamine + H2O + Oxygen <=> 3,4-Dihydroxyphenylacetaldehyde + Ammonia + Hydrogen peroxide (R04300, EC 1.4.3.4). Catalysed by monoamine oxidase: AQ505_06010.
3-Methoxytyramine => 3-Methoxy-4-hydroxyphenylacetaldehyde. 3-Methoxytyramine + H2O + Oxygen <=> 3-Methoxy-4-hydroxyphenylacetaldehyde + Hydrogen peroxide + Ammonia (R04890, EC 1.4.3.4). Catalysed by monoamine oxidase: AQ505_06010.
L-Noradrenaline => 3,4-Dihydroxymandelaldehyde. L-Noradrenaline + H2O + Oxygen <=> 3,4-Dihydroxymandelaldehyde + Ammonia + Hydrogen peroxide (R02532, EC 1.4.3.4). Catalysed by monoamine oxidase: AQ505_06010.
L-Normetanephrine => 3-Methoxy-4-hydroxyphenylglycolaldehyde. L-Normetanephrine + H2O + Oxygen <=> 3-Methoxy-4-hydroxyphenylglycolaldehyde + Ammonia + Hydrogen peroxide (R04893, EC 1.4.3.4). Catalysed by monoamine oxidase: AQ505_06010.
L-Adrenaline => 3,4-Dihydroxymandelaldehyde. L-Adrenaline + H2O + Oxygen <=> 3,4-Dihydroxymandelaldehyde + Methylamine + Hydrogen peroxide (R02919, EC 1.4.3.4). Catalysed by monoamine oxidase: AQ505_06010.
L-Metanephrine => 3-Methoxy-4-hydroxyphenylglycolaldehyde. L-Metanephrine + H2O + Oxygen <=> 3-Methoxy-4-hydroxyphenylglycolaldehyde + Hydrogen peroxide + Methylamine (R04894, EC 1.4.3.4). Catalysed by monoamine oxidase: AQ505_06010.
3,4-Dihydroxyphenylethyleneglycol <=> 3,4-Dihydroxymandelaldehyde. 3,4-Dihydroxyphenylethyleneglycol + NAD+ <=> 3,4-Dihydroxymandelaldehyde + NADH + H+ (R04880, EC 1.1.1.1). Catalysed by alcohol dehydrogenase, propanol-preferring: AQ505_05680.
